output_orthofinder_from_CFT073 (PaulineGHG/aucomana): NAD/NADP-NADH/NADPH cytosolic interconversion (yeast)
Organism: an organism or community that the file does not name
4 reactions and 4 genes.

1. Glucose-6-phosphate 1-dehydrogenase (GLU6PDEHYDROG-RXN)
   D-glucopyranose 6-phosphate + NADP+ → 6-phospho D-glucono-1,5-lactone + NADPH + H+  (cytosol)
   Genes: SF1862

2. Isocitrate dehydrogenase (NADP) (ISOCITDEH-RXN)
   D-threo-isocitrate + NADP+ ⇌ 2-oxoglutarate + CO2 + NADPH  (cytosol)
   Genes: SF1155

3. Probable inorganic polyphosphate/ATP-NAD kinase (NAD-KIN-RXN)
   NAD+ + ATP → H+ + NADP+ + ADP  (cytosol)
   Genes: SF2674

4. Aldehyde dehydrogenase B (RXN0-3962)
   acetaldehyde + NADP+ + H2O → acetate + NADPH + 2 H+  (cytosol)
   Genes: SF3626